A KEGG organism pathway
Organism: Chlamydia trachomatis L2b/Ams4 (Prokaryotes > Bacteria > Chlamydiota > Chlamydia)
The steps and any description are KEGG's general ones. This genome's genes are matched to them by orthology.

Reaction sequence 1:
1) Phosphatidate => CDP-diacylglycerol. CTP + Phosphatidate <=> Diphosphate + CDP-diacylglycerol (R01799, EC 2.7.7.41). Catalysed by phosphatidate cytidylyltransferase: L2BAMS4_00471.
2) CDP-diacylglycerol => Phosphatidylserine. CDP-diacylglycerol + L-Serine <=> CMP + Phosphatidylserine (R01800, EC 2.7.8.8). Catalysed by CDP-diacylglycerol---serine O-phosphatidyltransferase: L2BAMS4_00879.
3) Phosphatidylserine => Phosphatidylethanolamine. Phosphatidylserine <=> Phosphatidylethanolamine + CO2 (R02055, EC 4.1.1.65). Catalysed by phosphatidylserine decarboxylase: L2BAMS4_00738.

Further reactions:
- sn-Glycerol 3-phosphate <=> Glycerone phosphate. sn-Glycerol 3-phosphate + NAD+ <=> Glycerone phosphate + NADH + H+ (R00842, EC 1.1.1.94). Catalysed by glycerol-3-phosphate dehydrogenase (NAD(P)+): L2BAMS4_00754.
- 1-Acyl-sn-glycerol 3-phosphate => Phosphatidate. Phosphatidate + CoA <=> 1-Acyl-sn-glycerol 3-phosphate + Acyl-CoA (R02241, EC 2.3.1.51). Catalysed by 1-acyl-sn-glycerol-3-phosphate acyltransferase: L2BAMS4_00473, L2BAMS4_00823.
- sn-Glycerol 3-phosphate <=> Glycerone phosphate. sn-Glycerol 3-phosphate + NADP+ <=> Glycerone phosphate + NADPH + H+ (R00844, EC 1.1.1.94). Catalysed by glycerol-3-phosphate dehydrogenase (NAD(P)+): L2BAMS4_00754.
- sn-Glycerol 3-phosphate => 1-Acyl-sn-glycerol 3-phosphate. sn-Glycerol 3-phosphate + Acyl-CoA <=> 1-Acyl-sn-glycerol 3-phosphate + CoA (R00851, EC 2.3.1.15). Catalysed by glycerol-3-phosphate O-acyltransferase: L2BAMS4_00857.
- CDP-diacylglycerol => Phosphatidylglycerophosphate. CDP-diacylglycerol + sn-Glycerol 3-phosphate <=> CMP + Phosphatidylglycerophosphate (R01801, EC 2.7.8.5). Catalysed by CDP-diacylglycerol---glycerol-3-phosphate 3-phosphatidyltransferase: L2BAMS4_00521, L2BAMS4_00845.

The pathway described above: Glycerophospholipid metabolism - Chlamydia trachomatis L2b/Ams4
KEGG pathway ctls00564
Class: Metabolism > Lipid metabolism

Modules complete in this genome:
- Phosphatidylethanolamine (PE) biosynthesis, PA => PS => PE (M00093)
